One subsystem of Limosilactobacillus_ingluviei_MAG_01__testmultiplegenomes.RAST.fbamodel (TheMEMOLab/SalmonMicrobialGenomeAtlas_SMGA), a genome-scale metabolic model of Limosilactobacillus ingluviei: 7 reactions and 6 genes.
The model file names no subsystems; reactions are grouped by the subsystem or pathway that their identifiers have in BiGG, VMH, KEGG or MetaCyc, so a group may be only a fragment of its pathway.

reaction | equation | compartment | EC | gene rule | PMID
ATP:4-amino-5-hydroxymethyl-2-methylpyrimidine 5-phosphotransferase | ATP + Toxopyrimidine → ADP + H+ + 4-Amino-5-phosphomethyl-2-methylpyrimidine | cytosol_0 | 2.7.1.49 | (Limosilactobacillus_ingluviei_MAG_01__testmultiplegenomes.RAST.CDS.1018 or Limosilactobacillus_ingluviei_MAG_01__testmultiplegenomes.RAST.CDS.223) or (Limosilactobacillus_ingluviei_MAG_01__testmultiplegenomes.RAST.CDS.223 or Limosilactobacillus_ingluviei_MAG_01__testmultiplegenomes.RAST.CDS.1018) | -
ATP:4-amino-2-methyl-5-phosphomethylpyrimidine phosphotransferase | ATP + H+ + 4-Amino-5-phosphomethyl-2-methylpyrimidine → ADP + 4-Amino-2-methyl-5-diphosphomethylpyrimidine | cytosol_0 | 2.7.4.7 | Limosilactobacillus_ingluviei_MAG_01__testmultiplegenomes.RAST.CDS.223 or Limosilactobacillus_ingluviei_MAG_01__testmultiplegenomes.RAST.CDS.1018 | -
2 methyl 4 amino 5 hydroxymethylpyrimidine diphosphate 4 methyl 5 2 phosphoethyl thiazole 2 methyl 4 aminopyridine 5 methenyltransferase | 4-Methyl-5--2-phosphoethyl-thiazole + 4-Amino-2-methyl-5-diphosphomethylpyrimidine → PPi + Thiamine phosphate | cytosol_0 | 2.5.1.3 | Limosilactobacillus_ingluviei_MAG_01__testmultiplegenomes.RAST.CDS.224 | -
thiamine phosphate diphosphorylase | 2 H+ + 4-Amino-2-methyl-5-diphosphomethylpyrimidine + 2-(2-Carboxy-4-methylthiazol-5-yl)ethyl phosphate → CO2 + PPi + Thiamine phosphate | cytosol_0 | 2.5.1.3 | Limosilactobacillus_ingluviei_MAG_01__testmultiplegenomes.RAST.CDS.224 | -
ATP thiamine diphosphotransferase | ATP + Thiamin → AMP + TPP + H+ | cytosol_0 | 2.7.6.2 | Limosilactobacillus_ingluviei_MAG_01__testmultiplegenomes.RAST.CDS.784 | -
1-Deoxy-D-xylulose-5-phosphate pyruvate-lyase (carboxylating) | Pyruvate + H+ + Glyceraldehyde3-phosphate → CO2 + 1-deoxy-D-xylulose5-phosphate | cytosol_0 | 2.2.1.7 | Limosilactobacillus_ingluviei_MAG_01__testmultiplegenomes.RAST.CDS.548 | -
ATP:4-methyl-5-(2-hydroxyethyl)-thiazole 2-phosphotransferase | ATP + 4-Methyl-5--2-hydroxyethyl-thiazole → ADP + H+ + 4-Methyl-5--2-phosphoethyl-thiazole | cytosol_0 | 2.7.1.50 | Limosilactobacillus_ingluviei_MAG_01__testmultiplegenomes.RAST.CDS.222 | -

Subsystem: Thiamine metabolism